Pathway: Alanine, aspartate and glutamate metabolism - Halomonas sp. SS10-MC5
KEGG pathway hcam00250
Organism: Halomonas sp. SS10-MC5 (Prokaryotes > Bacteria > other Gammaproteobacteria > Halomonas)
Projected from a reference pathway through KEGG orthologs, so not all of it need apply to this organism.
Class: Metabolism > Amino acid metabolism

GABA (gamma-Aminobutyrate) shunt (module M00027, partly present):
(1) L-Glutamate => 4-Aminobutanoate. Reaction R00261. No gene is listed for this step.
(2) 4-Aminobutanoate <=> Succinate semialdehyde. 4-Aminobutanoate + 2-Oxoglutarate <=> Succinate semialdehyde + L-Glutamate (R01648, EC 2.6.1.19). Catalysed by 4-aminobutyrate aminotransferase / (S)-3-amino-2-methylpropionate transaminase / 5-aminovalerate transaminase: gabT (I4484_07210).
(3) Succinate semialdehyde => Succinate. Succinate semialdehyde + NAD+ + H2O <=> Succinate + NADH + H+ (R00713, EC 1.2.1.16). Catalysed by succinate-semialdehyde dehydrogenase / glutarate-semialdehyde dehydrogenase: I4484_07215, I4484_13305. Alternatively: Succinate semialdehyde + NADP+ + H2O <=> Succinate + NADPH + H+ (R00714, EC 1.2.1.16, 1.2.1.79). Catalysed by succinate-semialdehyde dehydrogenase / glutarate-semialdehyde dehydrogenase: I4484_07215, I4484_13305.

Further reactions:
* L-Glutamate <=> Ammonia + 2-Oxoglutarate. L-Glutamate + NAD+ + H2O <=> 2-Oxoglutarate + Ammonia + NADH + H+ (R00243, EC 1.4.1.2). Catalysed by glutamate dehydrogenase: I4484_07390.
* L-Glutamate <=> Ammonia + 2-Oxoglutarate. L-Glutamate + NADP+ + H2O <=> 2-Oxoglutarate + Ammonia + NADPH + H+ (R00248, EC 1.4.1.13, 1.4.1.4). Catalysed by glutamate dehydrogenase (NADP+): gdhA (I4484_14380), I4484_17855; glutamate synthase (NADPH) large chain: gltB (I4484_02845); glutamate synthase (NADPH) small chain: I4484_02850.
* L-Glutamine + 2-Oxoglutarate => L-Glutamate. 2 L-Glutamate + NADP+ <=> L-Glutamine + 2-Oxoglutarate + NADPH + H+ (R00114, EC 1.4.1.13). Catalysed by glutamate synthase (NADPH) large chain: gltB; glutamate synthase (NADPH) small chain: I4484_02850.
* L-Glutamate => L-Glutamine. ATP + L-Glutamate + Ammonia <=> ADP + Orthophosphate + L-Glutamine (R00253, EC 6.3.1.2). Catalysed by glutamine synthetase: I4484_13765, I4484_16745, glnA (I4484_01780), I4484_13730.
* L-Glutamine => Ammonia + L-Glutamate. L-Glutamine + H2O <=> L-Glutamate + Ammonia (R00256, EC 3.5.1.2, 6.3.5.5). Catalysed by glutaminase: glsB (I4484_20410); carbamoyl-phosphate synthase large subunit: carB (I4484_19675); carbamoyl-phosphate synthase small subunit: carA (I4484_19680).
* L-Glutamine => Carbamoyl phosphate. 2 ATP + L-Glutamine + HCO3- + H2O <=> 2 ADP + Orthophosphate + L-Glutamate + Carbamoyl phosphate (R00575, EC 6.3.5.5). Catalysed by carbamoyl-phosphate synthase large subunit: carB; carbamoyl-phosphate synthase small subunit: carA.
* 2-Oxoglutaramate => 2-Oxoglutarate. 2-Oxoglutaramate + H2O <=> 2-Oxoglutarate + Ammonia (R00269, EC 3.5.1.3). Catalysed by omega-amidase: I4484_10660.
* L-Glutamine => D-Glucosamine 6-phosphate. L-Glutamine + D-Fructose 6-phosphate <=> L-Glutamate + D-Glucosamine 6-phosphate (R00768, EC 2.6.1.16). Catalysed by glutamine---fructose-6-phosphate transaminase (isomerizing): glmS (I4484_11260), glmS (I4484_20575).
* L-Glutamine => 5-Phosphoribosylamine. 5-Phosphoribosylamine + Diphosphate + L-Glutamate <=> L-Glutamine + 5-Phospho-alpha-D-ribose 1-diphosphate + H2O (R01072, EC 2.4.2.14). Catalysed by amidophosphoribosyltransferase: purF (I4484_12920).
* (S)-1-Pyrroline-5-carboxylate <=> L-Glutamate. (S)-1-Pyrroline-5-carboxylate + NAD+ + 2 H2O <=> L-Glutamate + NADH + H+ (R00707, EC 1.2.1.88). Catalysed by RHH-type transcriptional regulator, proline utilization regulon repressor / proline dehydrogenase / delta 1-pyrroline-5-carboxylate dehydrogenase: putA (I4484_14120).
* (S)-1-Pyrroline-5-carboxylate <=> L-Glutamate. (S)-1-Pyrroline-5-carboxylate + NADP+ + 2 H2O <=> L-Glutamate + NADPH + H+ (R00708, EC 1.2.1.88). Catalysed by RHH-type transcriptional regulator, proline utilization regulon repressor / proline dehydrogenase / delta 1-pyrroline-5-carboxylate dehydrogenase: putA.
* L-Alanine <=> Pyruvate. L-Alanine + 2-Oxoglutarate <=> Pyruvate + L-Glutamate (R00258, EC 2.6.1.2). Catalysed by alanine-synthesizing transaminase: I4484_07435.
* Pyruvate => L-Alanine. L-Alanine + NAD+ + H2O <=> Pyruvate + Ammonia + NADH + H+ (R00396, EC 1.4.1.1). Catalysed by alanine dehydrogenase: ald (I4484_02505).
* L-Alanine => Pyruvate. L-Alanine + Glyoxylate <=> Pyruvate + Glycine (R00369, EC 2.6.1.44). Catalysed by alanine-glyoxylate transaminase / serine-glyoxylate transaminase / serine-pyruvate transaminase: I4484_16405.
* 2-Oxosuccinamate => Oxaloacetate. 2-Oxosuccinamate + H2O <=> Oxaloacetate + Ammonia (R00348, EC 3.5.1.3). Catalysed by omega-amidase: I4484_10660.
* L-Aspartate <=> Oxaloacetate. L-Aspartate + 2-Oxoglutarate <=> Oxaloacetate + L-Glutamate (R00355, EC 2.6.1.1). Catalysed by aspartate aminotransferase: I4484_12875.
* L-Aspartate => Oxaloacetate. L-Aspartate + H2O + Oxygen <=> Oxaloacetate + Ammonia + Hydrogen peroxide (R00357, EC 1.4.3.16). Catalysed by L-aspartate oxidase: nadB (I4484_12830).
* L-Asparagine => L-Aspartate. L-Asparagine + H2O <=> L-Aspartate + Ammonia (R00485, EC 3.5.1.1). Catalysed by L-asparaginase: I4484_05280, I4484_10035.
* L-Aspartate <=> L-Asparagine. ATP + L-Aspartate + L-Glutamine + H2O <=> AMP + Diphosphate + L-Asparagine + L-Glutamate (R00578, EC 6.3.5.4). Catalysed by asparagine synthase (glutamine-hydrolysing): I4484_11315.
* L-Aspartate => N6-(1,2-Dicarboxyethyl)-AMP. GTP + IMP + L-Aspartate <=> GDP + Orthophosphate + N6-(1,2-Dicarboxyethyl)-AMP (R01135, EC 6.3.4.4). Catalysed by adenylosuccinate synthase: I4484_14825.
* N6-(1,2-Dicarboxyethyl)-AMP => Fumarate. N6-(1,2-Dicarboxyethyl)-AMP <=> Fumarate + AMP (R01083, EC 4.3.2.2). Catalysed by adenylosuccinate lyase: purB (I4484_07290).
* L-Aspartate => N-Carbamoyl-L-aspartate. Carbamoyl phosphate + L-Aspartate <=> Orthophosphate + N-Carbamoyl-L-aspartate (R01397, EC 2.1.3.2). Catalysed by aspartate carbamoyltransferase catalytic subunit: I4484_00245.
* L-Aspartate => N-(L-Arginino)succinate. ATP + L-Citrulline + L-Aspartate <=> AMP + Diphosphate + N-(L-Arginino)succinate (R01954, EC 6.3.4.5). Catalysed by argininosuccinate synthase: I4484_12190.
* N-(L-Arginino)succinate => Fumarate. N-(L-Arginino)succinate <=> Fumarate + L-Arginine (R01086, EC 4.3.2.1). Catalysed by argininosuccinate lyase: argH (I4484_19850).

Compounds on the reference map, across all species:
Ammonia; Pyruvate; L-Glutamate; 2-Oxoglutarate; Oxaloacetate; L-Alanine; Succinate; L-Aspartate; L-Glutamine; Fumarate; L-Asparagine; Citrate; Carbamoyl phosphate; Succinate semialdehyde; 4-Aminobutanoate; D-Glucosamine 6-phosphate; D-Aspartate; N-Carbamoyl-L-aspartate; 2-Oxoglutaramate; N-Acetyl-L-aspartate; 2-Oxosuccinamate; 5-Phosphoribosylamine; N-(L-Arginino)succinate; N6-(1,2-Dicarboxyethyl)-AMP; (S)-1-Pyrroline-5-carboxylate; N-Acetylaspartylglutamate; beta-Citryl-L-glutamate; N-Acetylaspartylglutamylglutamate

Related pathways:
* Glycolysis / Gluconeogenesis; Citrate cycle (TCA cycle); Arginine biosynthesis; Purine metabolism; Pyrimidine metabolism; Glycine, serine and threonine metabolism; Monobactam biosynthesis; Lysine biosynthesis; Arginine and proline metabolism; Histidine metabolism; beta-Alanine metabolism; Cyanoamino acid metabolism; D-Amino acid metabolism; Glutathione metabolism; Amino sugar and nucleotide sugar metabolism; Pyruvate metabolism; Glyoxylate and dicarboxylate metabolism; Butanoate metabolism; C5-Branched dibasic acid metabolism; Nicotinate and nicotinamide metabolism; Pantothenate and CoA biosynthesis; Porphyrin metabolism; Nitrogen metabolism
